Shewanella_baltica_S30_bc25_testmultiplegenomes (TheMEMOLab/SalmonMicrobialGenomeAtlas_SMGA): Sulfur metabolism
Organism: Shewanella baltica
3 reactions and 6 genes.
The model file names no subsystems; reactions are grouped by the subsystem or pathway that their identifiers have in BiGG, VMH, KEGG or MetaCyc, so a group may be only a fragment of its pathway.

- Thiosulfate + Hydrogen cyanide ⇌ H+ + Sulfite + Thiocyanate in the cytosol. thiosulfate cyanide sulfurtranserase (EC 2.8.1.1), encoded by Shewanella_baltica_S30_bc25__testmultiplegenomes.RAST.CDS.4600.
- 3 H+ + 3 NADPH + Sulfite → 3 H2O + 3 NADP+ + Hydrogen sulfide in the cytosol. hydrogen sulfide NADP plus oxidoreductase (EC 1.8.1.2, 1.8.2.2), encoded by Shewanella_baltica_S30_bc25__testmultiplegenomes.RAST.CDS.3662 and Shewanella_baltica_S30_bc25__testmultiplegenomes.RAST.CDS.3663.
- 3'-Phosphoadenylyl sulfate + Reduced thioredoxin → H+ + Adenosine 3',5'-bisphosphate + Sulfite + Oxidized thioredoxin in the cytosol. adenosine 3 5 bisphosphate sulfite oxidized thioredoxin oxidoreductase 3 phosphoadenosine 5 phosphosulfate forming (EC 1.8.4.8), encoded by Shewanella_baltica_S30_bc25__testmultiplegenomes.RAST.CDS.3661 or (Shewanella_baltica_S30_bc25__testmultiplegenomes.RAST.CDS.413 or Shewanella_baltica_S30_bc25__testmultiplegenomes.RAST.CDS.247).

Genes: Shewanella_baltica_S30_bc25__testmultiplegenomes.RAST.CDS.3662, Shewanella_baltica_S30_bc25__testmultiplegenomes.RAST.CDS.3663, Shewanella_baltica_S30_bc25__testmultiplegenomes.RAST.CDS.4600, Shewanella_baltica_S30_bc25__testmultiplegenomes.RAST.CDS.3661, Shewanella_baltica_S30_bc25__testmultiplegenomes.RAST.CDS.413, Shewanella_baltica_S30_bc25__testmultiplegenomes.RAST.CDS.247